Cardiolipin Biosynthesis CL(11:0/12:0/a-13:0/21:0) (PW184917)

Organism: Homo sapiens
Category: Metabolic

Summary:
Cardiolipin (CL) is an important component of the inner mitochondrial membrane where it constitutes about 20% of the total lipid composition. It is essential for the optimal function of numerous enzymes that are involved in mitochondrial energy metabolism (Wikipedia). Cardiolipin biosynthesis occurs mainly in the mitochondria, but there also exists an alternative synthesis route for CDP-diacylglycerol that takes place in the endoplasmic reticulum. This second route may supplement this pathway. All membrane-localized enzymes are coloured dark green in the image. First, dihydroxyacetone phosphate (or glycerone phosphate) from glycolysis is used by the cytosolic enzyme glycerol-3-phosphate dehydrogenase [NAD(+)] to synthesize sn-glycerol 3-phosphate. Second, the mitochondrial outer membrane enzyme glycerol-3-phosphate acyltransferase esterifies an acyl-group to the sn-1 position of sn-glycerol 3-phosphate to form 1-acyl-sn-glycerol 3-phosphate (lysophosphatidic acid or LPA). Third, the enzyme 1-acyl-sn-glycerol-3-phosphate acyltransferase converts LPA into phosphatidic acid (PA or 1,2-diacyl-sn-glycerol 3-phosphate) by esterifying an acyl-group to the sn-2 position of the glycerol backbone. PA is then transferred to the inner mitochondrial membrane to continue cardiolipin synthesis. Fourth, magnesium-dependent phosphatidate cytidylyltransferase catalyzes the conversion of PA into CDP-diacylglycerol. Fifth, CDP-diacylglycerol--glycerol-3-phosphate 3-phosphatidyltransferase synthesizes phosphatidylglycerophosphate (PGP). Sixth, phosphatidylglycerophosphatase and protein-tyrosine phosphatase dephosphorylates PGP to form phosphatidylglycerol (PG). Last, cardiolipin synthase catalyzes the synthesis of cardiolipin by transferring a phosphatidyl group from a second CDP-diacylglycerol to PG. It requires a divalent metal cation cofactor.

Reactions among these elements:
1. Dihydroxyacetone phosphate + NADH => Glycerol 3-phosphate + NAD; catalyst: Glycerol-3-phosphate dehydrogenase [NAD(+)], cytoplasmic (GPD1)

Proteins:
Glycerol-3-phosphate dehydrogenase [NAD(+)], cytoplasmic (GPD1, P21695); 1-Acyl-sn-glycerol-3-phosphate acyltransferase epsilon (AGPAT5, Q9NUQ2); Phosphatidate cytidylyltransferase 2 (CDS2, O95674); CDP-diacylglycerol--glycerol-3-phosphate 3-phosphatidyltransferase, mitochondrial (PGS1, Q32NB8); Phosphatidylglycerophosphatase and protein-tyrosine phosphatase 1 (PTPMT1, Q8WUK0); Cardiolipin synthase (CRLS1, Q9UJA2); Glycerol-3-phosphate acyltransferase

Genes in the diagram:
GPAM

Metabolites:
Coenzyme A; Cytidine monophosphate; Cytidine triphosphate; Dihydroxyacetone phosphate; Glycerol 3-phosphate; Hydrogen Ion; Lauroyl-CoA; NAD; NADH; PG(16:0/16:0); Phosphate; Pyrophosphate; Undecanoyl-CoA; Water

References:
PMID 16678169, PMID 21173190, PMID 22409430, PMID 16460752